Pentose phosphate pathway in Chlamydophila pecorum (strain ATCC VR-628 / E58)
Subsystem of Path2Models BMID000000141644, a genome-scale metabolic model of Chlamydophila pecorum (strain ATCC VR-628 / E58). It holds 15 reactions and 21 genes.
The model assigns no subsystems; reactions are grouped by the KEGG pathway of their KEGG reaction, so a group may be only a fragment of its pathway. Arrows are two-way because the pipeline did not curate directions.

reaction | equation | compartment | EC | gene rule | PMID
D-fructose-1,6-bisphosphate D-glyceraldehyde-3-phosphate-lyase (glycerone-phosphate-forming) | D-fructofuranose 1,6-bisphosphate(4-) ⇌ D-glyceraldehyde 3-phosphate + glycerone phosphate | intracellular | 4.1.2.13 | G5S_0856 or MetaCyc_GHCA_791_MONOMER | -
Sedoheptulose-7-phosphate:D-glyceraldehyde-3-phosphate glycolaldehyde transferase | sedoheptulose 7-phosphate(2-) + D-glyceraldehyde 3-phosphate ⇌ D-xylulose 5-phosphate(2-) + D-ribose 5-phosphate | intracellular | 2.2.1.1 | G5S_0140 or MetaCyc_GHCA_133_MONOMER | -
ATP:D-ribose-5-phosphate diphosphotransferase | H(+) + AMP + 5-phosphoribosyl diphosphate ⇌ ATP + D-ribose 5-phosphate | intracellular | 2.7.6.1 | G5S_1081 or MetaCyc_GHCA_998_MONOMER | -
D-ribose-5-phosphate aldose-ketose-isomerase | D-ribulose 5-phosphate(2-) ⇌ D-ribose 5-phosphate | intracellular | 5.3.1.20, 5.3.1.6 | G5S_1011 or MetaCyc_GHCA_929_MONOMER | -
D-Ribulose-5-phosphate 3-epimerase | D-xylulose 5-phosphate(2-) ⇌ D-ribulose 5-phosphate(2-) | intracellular | 5.1.3.1 | G5S_0954 or MetaCyc_GHCA_879_MONOMER | -
6-phospho-D-gluconate:NADP+ 2-oxidoreductase (decarboxylating) | CO(2) + D-ribulose 5-phosphate(2-) + NADPH ⇌ 6-phosphonatooxy-D-gluconate + NADP(+) | intracellular | 1.1.1.-, 1.1.1.44 | G5S_0778 or MetaCyc_GHCA_715_MONOMER | -
6-Phospho-D-glucono-1,5-lactone lactonohydrolase | H2O + 6-O-phosphono-D-glucono-1,5-lactone ⇌ H(+) + 6-phosphonatooxy-D-gluconate | intracellular | 3.1.1.31 | G5S_0901 or MetaCyc_GHCA_834_MONOMER | -
D-glucose-6-phosphate:NADP+ 1-oxidoreductase | H(+) + 6-O-phosphono-D-glucono-1,5-lactone + NADPH ⇌ NADP(+) + beta-D-glucose 6-phosphate(2-) | intracellular | 1.1.1.49 | G5S_0902 or MetaCyc_GHCA_835_MONOMER | -
alpha-D-Glucose 6-phosphate ketol-isomerase | alpha-D-glucose 6-phosphate(2-) ⇌ beta-D-glucose 6-phosphate(2-) | intracellular | 5.1.3.15, 5.3.1.9 | G5S_0002 | -
D-Fructose 6-phosphate:D-glyceraldehyde-3-phosphate glycolaldehyde transferase | D-xylulose 5-phosphate(2-) + D-erythrose 4-phosphate(2-) ⇌ D-glyceraldehyde 3-phosphate + beta-D-fructofuranose 6-phosphate(2-) | intracellular | 2.2.1.1 | G5S_0140 or MetaCyc_GHCA_133_MONOMER | -
sedoheptulose-7-phosphate:D-glyceraldehyde-3-phosphate glyceronetransferase | D-erythrose 4-phosphate(2-) + beta-D-fructofuranose 6-phosphate(2-) ⇌ sedoheptulose 7-phosphate(2-) + D-glyceraldehyde 3-phosphate | intracellular | 2.2.1.2 | G5S_1064 or MetaCyc_GHCA_981_MONOMER | -
ATP:D-fructose-6-phosphate 1-phosphotransferase | H(+) + D-fructofuranose 1,6-bisphosphate(4-) + ADP ⇌ ATP + beta-D-fructofuranose 6-phosphate(2-) | intracellular | 2.7.1.11 | G5S_0983 | -
alpha-D-Glucose 6-phosphate ketol-isomerase | beta-D-fructofuranose 6-phosphate(2-) ⇌ alpha-D-glucose 6-phosphate(2-) | intracellular | 5.3.1.9 | G5S_0002 or MetaCyc_GHCA_2_MONOMER | -
D-Fructose-1,6-bisphosphate 1-phosphohydrolase | H2O + D-fructofuranose 1,6-bisphosphate(4-) ⇌ beta-D-fructofuranose 6-phosphate(2-) + phosphate | intracellular | 3.1.3.11 | G5S_0983 | -
ADP:D-fructose-6-phosphate 1-phosphotransferase | H(+) + AMP + D-fructofuranose 1,6-bisphosphate(4-) ⇌ ADP + beta-D-fructofuranose 6-phosphate(2-) | intracellular | 2.7.1.146 | G5S_0983 | -